A KEGG organism pathway
Organism: Flexistipes sinusarabici (Prokaryotes > Bacteria > Deferribacterota > Flexistipes)
The steps and any description are KEGG's general ones. This genome's genes are matched to them by orthology.
Only part of this genome's gene assignments is listed here. (part 2 of 4)

[Reaction sequence 18 (genes listed for only part of it)]
1) D-Fructose 6-phosphate <=> D-Glucosamine 6-phosphate. Reaction R00768.
2) D-Glucosamine 6-phosphate <=> alpha-D-Glucosamine 1-phosphate. Reaction R02060.
3) alpha-D-Glucosamine 1-phosphate <=> N-Acetyl-alpha-D-glucosamine 1-phosphate. Acetyl-CoA + alpha-D-Glucosamine 1-phosphate <=> CoA + N-Acetyl-alpha-D-glucosamine 1-phosphate (R05332, EC 2.3.1.157). Catalysed by bifunctional UDP-N-acetylglucosamine pyrophosphorylase / glucosamine-1-phosphate N-acetyltransferase: Flexsi_0128.
4) N-Acetyl-alpha-D-glucosamine 1-phosphate <=> UDP-N-acetyl-alpha-D-glucosamine. UTP + N-Acetyl-alpha-D-glucosamine 1-phosphate <=> Diphosphate + UDP-N-acetyl-alpha-D-glucosamine (R00416, EC 2.7.7.23). Catalysed by bifunctional UDP-N-acetylglucosamine pyrophosphorylase / glucosamine-1-phosphate N-acetyltransferase: Flexsi_0128.
5) UDP-N-acetyl-alpha-D-glucosamine <=> UDP-N-acetyl-3-(1-carboxyvinyl)-D-glucosamine. Reaction R00660.
6) UDP-N-acetyl-3-(1-carboxyvinyl)-D-glucosamine <=> UDP-N-acetylmuramate. UDP-N-acetylmuramate + NAD+ <=> UDP-N-acetyl-3-(1-carboxyvinyl)-D-glucosamine + NADH + H+ (R03191, EC 1.3.1.98). Catalysed by UDP-N-acetylmuramate dehydrogenase: Flexsi_1802. Alternatively: UDP-N-acetylmuramate + NADP+ <=> UDP-N-acetyl-3-(1-carboxyvinyl)-D-glucosamine + NADPH + H+ (R03192, EC 1.3.1.98). Catalysed by UDP-N-acetylmuramate dehydrogenase: Flexsi_1802.

[Reaction sequence 19 (genes listed for only part of it)]
1) L-Aspartate <=> 4-Phospho-L-aspartate. ATP + L-Aspartate <=> ADP + 4-Phospho-L-aspartate (R00480, EC 2.7.2.4). Catalysed by aspartate kinase: Flexsi_1120.
2) 4-Phospho-L-aspartate <=> L-Aspartate 4-semialdehyde. L-Aspartate 4-semialdehyde + Orthophosphate + NADP+ <=> 4-Phospho-L-aspartate + NADPH + H+ (R02291, EC 1.2.1.11). Catalysed by aspartate-semialdehyde dehydrogenase: Flexsi_1183.
3) L-Aspartate 4-semialdehyde <=> L-2,4-Diaminobutanoate. L-Glutamate + L-Aspartate 4-semialdehyde <=> 2-Oxoglutarate + L-2,4-Diaminobutanoate (R06977, EC 2.6.1.76). Catalysed by diaminobutyrate-2-oxoglutarate transaminase: Flexsi_0825, Flexsi_1935.
4) L-2,4-Diaminobutanoate <=> N(gamma)-Acetyldiaminobutyrate. Reaction R06978.
5) N(gamma)-Acetyldiaminobutyrate <=> Ectoine. Reaction R06979.

[Reaction sequence 20 (genes listed for only part of it)]
1) Pimeloyl-[acyl-carrier protein] <=> 8-Amino-7-oxononanoate. Pimeloyl-[acyl-carrier protein] + L-Alanine <=> 8-Amino-7-oxononanoate + Acyl-carrier protein + CO2 (R10124, EC 2.3.1.47). Catalysed by 8-amino-7-oxononanoate synthase: Flexsi_0608, Flexsi_0783.
2) New starting compound: Pimeloyl-CoA <=> 8-Amino-7-oxononanoate. Pimeloyl-CoA + L-Alanine <=> 8-Amino-7-oxononanoate + CoA + CO2 (R03210, EC 2.3.1.47). Catalysed by 8-amino-7-oxononanoate synthase: Flexsi_0608, Flexsi_0783.
3) 8-Amino-7-oxononanoate <=> 7,8-Diaminononanoate. S-Adenosyl-L-methionine + 8-Amino-7-oxononanoate <=> S-Adenosyl-4-methylthio-2-oxobutanoate + 7,8-Diaminononanoate (R03231, EC 2.6.1.62). Catalysed by adenosylmethionine---8-amino-7-oxononanoate aminotransferase: Flexsi_0605, Flexsi_0780.
4) 7,8-Diaminononanoate <=> Dethiobiotin. Reaction R03182.
5) Dethiobiotin <=> Biotin. Reaction R01078.

[Reaction sequence 21]
1) alpha-D-Glucose <=> alpha-D-Glucose 6-phosphate. Reaction R01786 (Flexsi_1063), as in step 1 of reaction sequence 3.
2) alpha-D-Glucose 6-phosphate <=> D-Glucose 1-phosphate. D-Glucose 1-phosphate <=> alpha-D-Glucose 6-phosphate (R00959, EC 5.4.2.2). Catalysed by phosphomannomutase / phosphoglucomutase: Flexsi_1551.
3) D-Glucose 1-phosphate <=> UDP-glucose. UTP + D-Glucose 1-phosphate <=> Diphosphate + UDP-glucose (R00289, EC 2.7.7.9). Catalysed by UTP--glucose-1-phosphate uridylyltransferase: Flexsi_1892.

[Reaction sequence 22]
1) Carbamoyl phosphate + L-Ornithine <=> L-Citrulline. Carbamoyl phosphate + L-Ornithine <=> Orthophosphate + L-Citrulline (R01398, EC 2.1.3.3). Catalysed by ornithine carbamoyltransferase: Flexsi_2067.
2) L-Citrulline + L-Aspartate <=> N-(L-Arginino)succinate. ATP + L-Citrulline + L-Aspartate <=> AMP + Diphosphate + N-(L-Arginino)succinate (R01954, EC 6.3.4.5). Catalysed by argininosuccinate synthase: Flexsi_2030.
3) N-(L-Arginino)succinate <=> L-Arginine + Fumarate. N-(L-Arginino)succinate <=> Fumarate + L-Arginine (R01086, EC 4.3.2.1). Catalysed by argininosuccinate lyase: Flexsi_0629.

[Reaction sequence 23]
1) D-Fructose 6-phosphate <=> D-Mannose 6-phosphate. D-Mannose 6-phosphate <=> D-Fructose 6-phosphate (R00772, EC 5.3.1.8). Catalysed by mannose-6-phosphate isomerase: Flexsi_0708.
2) D-Mannose 6-phosphate <=> D-Mannose 1-phosphate (R01818, EC 5.4.2.8). Catalysed by phosphomannomutase / phosphoglucomutase: Flexsi_1551.
3) D-Mannose 1-phosphate <=> GDP-mannose. GTP + D-Mannose 1-phosphate <=> Diphosphate + GDP-mannose (R00885, EC 2.7.7.13). Catalysed by mannose-1-phosphate guanylyltransferase: Flexsi_0215.

[Reaction sequence 24]
1) L-Serine <=> O-Acetyl-L-serine. L-Serine + Acetyl-CoA <=> O-Acetyl-L-serine + CoA (R00586, EC 2.3.1.30). Catalysed by serine O-acetyltransferase: Flexsi_2108.
2) O-Acetyl-L-serine + Hydrogen sulfide <=> L-Cysteine. O-Acetyl-L-serine + Hydrogen sulfide <=> L-Cysteine + Acetate (R00897, EC 2.5.1.47). Catalysed by cysteine synthase: Flexsi_0612.

[Reaction sequence 25]
1) Acetyl-CoA <=> Acetyl phosphate. Acetyl-CoA + Orthophosphate <=> CoA + Acetyl phosphate (R00230, EC 2.3.1.8). Catalysed by phosphate acetyltransferase: Flexsi_0239.
2) Acetyl phosphate <=> Acetate. ATP + Acetate <=> ADP + Acetyl phosphate (R00315, EC 2.7.2.1). Catalysed by acetate kinase: Flexsi_0240.

[Reaction sequence 26]
1) (S)-Malate <=> Pyruvate + CO2. (S)-Malate + NADP+ <=> Pyruvate + CO2 + NADPH + H+ (R00216, EC 1.1.1.40). Catalysed by malate dehydrogenase (oxaloacetate-decarboxylating)(NADP+): Flexsi_0859, Flexsi_1449.
2) Pyruvate <=> Phosphoenolpyruvate. ATP + Pyruvate + Orthophosphate <=> AMP + Phosphoenolpyruvate + Diphosphate (R00206, EC 2.7.9.1). Catalysed by pyruvate, orthophosphate dikinase: Flexsi_0087.

[Reaction sequence 27]
1) GDP-mannose <=> GDP-4-dehydro-6-deoxy-D-mannose. GDP-mannose <=> GDP-4-dehydro-6-deoxy-D-mannose + H2O (R00888, EC 4.2.1.47). Catalysed by GDPmannose 4,6-dehydratase: Flexsi_0390.
2) GDP-4-dehydro-6-deoxy-D-mannose <=> GDP-L-fucose. GDP-L-fucose + NADP+ <=> GDP-4-dehydro-6-deoxy-D-mannose + NADPH + H+ (R05692, EC 1.1.1.271). Catalysed by GDP-L-fucose synthase: Flexsi_0388.

[Reaction sequence 28 (genes listed for only part of it)]
1) 5-Phospho-alpha-D-ribose 1-diphosphate + L-Glutamine <=> 5-Phosphoribosylamine. 5-Phosphoribosylamine + Diphosphate + L-Glutamate <=> L-Glutamine + 5-Phospho-alpha-D-ribose 1-diphosphate + H2O (R01072, EC 2.4.2.14). Catalysed by amidophosphoribosyltransferase: Flexsi_0338.
2) 5-Phosphoribosylamine <=> 5'-Phosphoribosylglycinamide. ATP + 5-Phosphoribosylamine + Glycine <=> ADP + Orthophosphate + 5'-Phosphoribosylglycinamide (R04144, EC 6.3.4.13). Catalysed by phosphoribosylamine---glycine ligase: Flexsi_0795.
3) 5'-Phosphoribosylglycinamide <=> 5'-Phosphoribosyl-N-formylglycinamide. 10-Formyltetrahydrofolate + 5'-Phosphoribosylglycinamide <=> Tetrahydrofolate + 5'-Phosphoribosyl-N-formylglycinamide (R04325, EC 2.1.2.2). Catalysed by phosphoribosylglycinamide formyltransferase 1: Flexsi_0105.
4) 5'-Phosphoribosyl-N-formylglycinamide <=> 2-(Formamido)-N1-(5'-phosphoribosyl)acetamidine. ATP + 5'-Phosphoribosyl-N-formylglycinamide + L-Glutamine + H2O <=> ADP + Orthophosphate + 2-(Formamido)-N1-(5'-phosphoribosyl)acetamidine + L-Glutamate (R04463, EC 6.3.5.3). Catalysed by phosphoribosylformylglycinamidine synthase subunit PurS: Flexsi_0335; phosphoribosylformylglycinamidine synthase subunit PurQ / glutaminase: Flexsi_0336; phosphoribosylformylglycinamidine synthase subunit PurL: Flexsi_0337.
5) 2-(Formamido)-N1-(5'-phosphoribosyl)acetamidine <=> Aminoimidazole ribotide. ATP + 2-(Formamido)-N1-(5'-phosphoribosyl)acetamidine <=> ADP + Orthophosphate + Aminoimidazole ribotide (R04208, EC 6.3.3.1). Catalysed by phosphoribosylformylglycinamidine cyclo-ligase: Flexsi_0106.
6) Aminoimidazole ribotide <=> 5-Carboxyamino-1-(5-phospho-D-ribosyl)imidazole. Reaction R07404.
7) 5-Carboxyamino-1-(5-phospho-D-ribosyl)imidazole <=> 1-(5-Phospho-D-ribosyl)-5-amino-4-imidazolecarboxylate (R07405, EC 5.4.99.18). Catalysed by 5-(carboxyamino)imidazole ribonucleotide mutase: Flexsi_0796.
8) 1-(5-Phospho-D-ribosyl)-5-amino-4-imidazolecarboxylate <=> 1-(5'-Phosphoribosyl)-5-amino-4-(N-succinocarboxamide)-imidazole. ATP + 1-(5-Phospho-D-ribosyl)-5-amino-4-imidazolecarboxylate + L-Aspartate <=> ADP + Orthophosphate + 1-(5'-Phosphoribosyl)-5-amino-4-(N-succinocarboxamide)-imidazole (R04591, EC 6.3.2.6). Catalysed by phosphoribosylaminoimidazole-succinocarboxamide synthase: Flexsi_0070.
9) 1-(5'-Phosphoribosyl)-5-amino-4-(N-succinocarboxamide)-imidazole <=> 1-(5'-Phosphoribosyl)-5-amino-4-imidazolecarboxamide. 1-(5'-Phosphoribosyl)-5-amino-4-(N-succinocarboxamide)-imidazole <=> Fumarate + 1-(5'-Phosphoribosyl)-5-amino-4-imidazolecarboxamide (R04559, EC 4.3.2.2). Catalysed by adenylosuccinate lyase: Flexsi_1437.
10) 1-(5'-Phosphoribosyl)-5-amino-4-imidazolecarboxamide <=> 1-(5'-Phosphoribosyl)-5-formamido-4-imidazolecarboxamide. 10-Formyltetrahydrofolate + 1-(5'-Phosphoribosyl)-5-amino-4-imidazolecarboxamide <=> Tetrahydrofolate + 1-(5'-Phosphoribosyl)-5-formamido-4-imidazolecarboxamide (R04560, EC 2.1.2.3). Catalysed by phosphoribosylaminoimidazolecarboxamide formyltransferase / IMP cyclohydrolase: Flexsi_0794.
11) 1-(5'-Phosphoribosyl)-5-formamido-4-imidazolecarboxamide <=> IMP. IMP + H2O <=> 1-(5'-Phosphoribosyl)-5-formamido-4-imidazolecarboxamide (R01127, EC 3.5.4.10). Catalysed by phosphoribosylaminoimidazolecarboxamide formyltransferase / IMP cyclohydrolase: Flexsi_0794.

[Reaction sequence 29 (genes listed for only part of it)]
1) 5-Phospho-alpha-D-ribose 1-diphosphate <=> 1-(5-Phospho-D-ribosyl)-ATP. 1-(5-Phospho-D-ribosyl)-ATP + Diphosphate <=> ATP + 5-Phospho-alpha-D-ribose 1-diphosphate (R01071, EC 2.4.2.17). Catalysed by ATP phosphoribosyltransferase: Flexsi_1952; ATP phosphoribosyltransferase regulatory subunit: Flexsi_0624.
2) 1-(5-Phospho-D-ribosyl)-ATP <=> Phosphoribosyl-AMP. 1-(5-Phospho-D-ribosyl)-ATP + H2O <=> Phosphoribosyl-AMP + Diphosphate (R04035, EC 3.6.1.31). Catalysed by phosphoribosyl-ATP pyrophosphohydrolase: Flexsi_2217.
3) Phosphoribosyl-AMP <=> 5-(5-Phospho-D-ribosylaminoformimino)-1-(5-phosphoribosyl)-imidazole-4-carboxamide. Phosphoribosyl-AMP + H2O <=> 5-(5-Phospho-D-ribosylaminoformimino)-1-(5-phosphoribosyl)-imidazole-4-carboxamide (R04037, EC 3.5.4.19). Catalysed by phosphoribosyl-AMP cyclohydrolase: Flexsi_0509.
4) 5-(5-Phospho-D-ribosylaminoformimino)-1-(5-phosphoribosyl)-imidazole-4-carboxamide <=> N-(5'-Phospho-D-1'-ribulosylformimino)-5-amino-1-(5''-phospho-D-ribosyl)-4-imidazolecarboxamide (R04640, EC 5.3.1.16). Catalysed by phosphoribosylformimino-5-aminoimidazole carboxamide ribotide isomerase: Flexsi_2138.
5) N-(5'-Phospho-D-1'-ribulosylformimino)-5-amino-1-(5''-phospho-D-ribosyl)-4-imidazolecarboxamide <=> D-erythro-1-(Imidazol-4-yl)glycerol 3-phosphate. N-(5'-Phospho-D-1'-ribulosylformimino)-5-amino-1-(5''-phospho-D-ribosyl)-4-imidazolecarboxamide + L-Glutamine <=> D-erythro-1-(Imidazol-4-yl)glycerol 3-phosphate + 1-(5'-Phosphoribosyl)-5-amino-4-imidazolecarboxamide + L-Glutamate (R04558, EC 4.3.2.10). Catalysed by imidazole glycerol-phosphate synthase subunit HisF: Flexsi_2218; imidazole glycerol-phosphate synthase subunit HisH: Flexsi_2137.
6) D-erythro-1-(Imidazol-4-yl)glycerol 3-phosphate <=> 3-(Imidazol-4-yl)-2-oxopropyl phosphate. D-erythro-1-(Imidazol-4-yl)glycerol 3-phosphate <=> 3-(Imidazol-4-yl)-2-oxopropyl phosphate + H2O (R03457, EC 4.2.1.19). Catalysed by imidazoleglycerol-phosphate dehydratase: Flexsi_2136.
7) 3-(Imidazol-4-yl)-2-oxopropyl phosphate <=> L-Histidinol phosphate. L-Histidinol phosphate + 2-Oxoglutarate <=> 3-(Imidazol-4-yl)-2-oxopropyl phosphate + L-Glutamate (R03243, EC 2.6.1.9). Catalysed by histidinol-phosphate aminotransferase: Flexsi_1843.
8) L-Histidinol phosphate <=> L-Histidinol. Reaction R03013.
9) L-Histidinol <=> L-Histidinal. L-Histidinol + NAD+ <=> L-Histidinal + NADH + H+ (R03012, EC 1.1.1.23). Catalysed by histidinol dehydrogenase: Flexsi_0447.
10) L-Histidinal <=> L-Histidine. L-Histidinal + H2O + NAD+ <=> L-Histidine + NADH + H+ (R01163, EC 1.1.1.23). Catalysed by histidinol dehydrogenase: Flexsi_0447.

[Reaction sequence 30 (genes listed for only part of it)]
1) L-Glutamate <=> L-Glutamyl-tRNA(Glu). tRNA(Glu) + L-Glutamate + ATP <=> L-Glutamyl-tRNA(Glu) + Diphosphate + AMP (R05578, EC 6.1.1.24). Catalysed by nondiscriminating glutamyl-tRNA synthetase: Flexsi_2015.
2) L-Glutamyl-tRNA(Glu) <=> (S)-4-Amino-5-oxopentanoate. L-Glutamyl-tRNA(Glu) + NADPH + H+ <=> (S)-4-Amino-5-oxopentanoate + tRNA(Glu) + NADP+ (R04109, EC 1.2.1.70). Catalysed by glutamyl-tRNA reductase: Flexsi_1525.
3) (S)-4-Amino-5-oxopentanoate <=> 5-Aminolevulinate. 5-Aminolevulinate <=> (S)-4-Amino-5-oxopentanoate (R02272, EC 5.4.3.8). Catalysed by glutamate-1-semialdehyde 2,1-aminomutase: Flexsi_0497.
4) 5-Aminolevulinate <=> Porphobilinogen. 2 5-Aminolevulinate <=> Porphobilinogen + 2 H2O (R00036, EC 4.2.1.24). Catalysed by porphobilinogen synthase: Flexsi_1528.
5) Porphobilinogen <=> Hydroxymethylbilane. 4 Porphobilinogen + H2O <=> Hydroxymethylbilane + 4 Ammonia (R00084, EC 2.5.1.61). Catalysed by hydroxymethylbilane synthase: Flexsi_1526.
6) Hydroxymethylbilane <=> Uroporphyrinogen III. Hydroxymethylbilane <=> Uroporphyrinogen III + H2O (R03165, EC 4.2.1.75). Catalysed by uroporphyrinogen-III synthase: Flexsi_1527.
7) Uroporphyrinogen III <=> Coproporphyrinogen III. Uroporphyrinogen III <=> Coproporphyrinogen III + 4 CO2 (R03197, EC 4.1.1.37). Catalysed by uroporphyrinogen decarboxylase: Flexsi_1160.
8) Coproporphyrinogen III <=> Protoporphyrinogen IX. Reaction R03220 or R06895.
9) Protoporphyrinogen IX <=> Protoporphyrin. Protoporphyrinogen IX + 3 Oxygen <=> Protoporphyrin + 3 Hydrogen peroxide (R03222, EC 1.3.3.4). Catalysed by protoporphyrinogen/coproporphyrinogen III oxidase: Flexsi_1330.
10) Protoporphyrin <=> Heme. Protoporphyrin + Fe2+ <=> Heme + 2 H+ (R00310, EC 4.98.1.1). Catalysed by protoporphyrin/coproporphyrin ferrochelatase: Flexsi_1161.

[Reaction sequence 31 (genes listed for only part of it)]
1) Malonyl-[acyl-carrier protein] <=> Malonyl-[acp] methyl ester. S-Adenosyl-L-methionine + Malonyl-[acyl-carrier protein] <=> S-Adenosyl-L-homocysteine + Malonyl-[acp] methyl ester (R09543, EC 2.1.1.197). Catalysed by malonyl-CoA O-methyltransferase: Flexsi_0785.
2) Malonyl-[acp] methyl ester <=> 3-Ketoglutaryl-[acp] methyl ester. Malonyl-[acp] methyl ester + Malonyl-[acyl-carrier protein] <=> 3-Ketoglutaryl-[acp] methyl ester + CO2 + Acyl-carrier protein (R10115, EC 2.3.1.179). Catalysed by 3-oxoacyl-[acyl-carrier-protein] synthase II: Flexsi_0118.
3) 3-Ketoglutaryl-[acp] methyl ester <=> 3-Hydroxyglutaryl-[acp] methyl ester. 3-Ketoglutaryl-[acp] methyl ester + NADPH + H+ <=> 3-Hydroxyglutaryl-[acp] methyl ester + NADP+ (R10116, EC 1.1.1.100). Catalysed by 3-oxoacyl-[acyl-carrier protein] reductase: Flexsi_0120, Flexsi_0517.
4) 3-Hydroxyglutaryl-[acp] methyl ester <=> Enoylglutaryl-[acp] methyl ester. 3-Hydroxyglutaryl-[acp] methyl ester <=> Enoylglutaryl-[acp] methyl ester + H2O (R10117, EC 4.2.1.59). Catalysed by 3-hydroxyacyl-[acyl-carrier-protein] dehydratase: Flexsi_1948.
5) Enoylglutaryl-[acp] methyl ester <=> Glutaryl-[acp] methyl ester. Enoylglutaryl-[acp] methyl ester + NADPH + H+ <=> Glutaryl-[acp] methyl ester + NADP+ (R10118, EC 1.3.1.10). Catalysed by enoyl-[acyl-carrier protein] reductase I: Flexsi_2154.
6) Glutaryl-[acp] methyl ester <=> 3-Ketopimeloyl-[acp] methyl ester. Glutaryl-[acp] methyl ester + Malonyl-[acyl-carrier protein] <=> 3-Ketopimeloyl-[acp] methyl ester + CO2 + Acyl-carrier protein (R10119, EC 2.3.1.179). Catalysed by 3-oxoacyl-[acyl-carrier-protein] synthase II: Flexsi_0118.
7) 3-Ketopimeloyl-[acp] methyl ester <=> 3-Hydroxypimeloyl-[acp] methyl ester. 3-Ketopimeloyl-[acp] methyl ester + NADPH + H+ <=> 3-Hydroxypimeloyl-[acp] methyl ester + NADP+ (R10120, EC 1.1.1.100). Catalysed by 3-oxoacyl-[acyl-carrier protein] reductase: Flexsi_0120, Flexsi_0517.
8) 3-Hydroxypimeloyl-[acp] methyl ester <=> Enoylpimeloyl-[acp] methyl ester. 3-Hydroxypimeloyl-[acp] methyl ester <=> Enoylpimeloyl-[acp] methyl ester + H2O (R10121, EC 4.2.1.59). Catalysed by 3-hydroxyacyl-[acyl-carrier-protein] dehydratase: Flexsi_1948.
9) Enoylpimeloyl-[acp] methyl ester <=> Pimeloyl-[acyl-carrier protein] methyl ester. Enoylpimeloyl-[acp] methyl ester + NADPH + H+ <=> Pimeloyl-[acyl-carrier protein] methyl ester + NADP+ (R10122, EC 1.3.1.10). Catalysed by enoyl-[acyl-carrier protein] reductase I: Flexsi_2154.
10) Pimeloyl-[acyl-carrier protein] methyl ester <=> Pimeloyl-[acyl-carrier protein]. Reaction R09725.

[Reaction sequence 32 (genes listed for only part of it)]
1) GTP <=> 2,5-Diamino-6-(5-phospho-D-ribosylamino)pyrimidin-4(3H)-one. GTP + 4 H2O <=> Formate + 2,5-Diamino-6-(5-phospho-D-ribosylamino)pyrimidin-4(3H)-one + 2 Orthophosphate (R00425, EC 3.5.4.25). Catalysed by 3,4-dihydroxy 2-butanone 4-phosphate synthase / GTP cyclohydrolase II: Flexsi_1050.
2) 2,5-Diamino-6-(5-phospho-D-ribosylamino)pyrimidin-4(3H)-one <=> 5-Amino-6-(5'-phosphoribosylamino)uracil. 2,5-Diamino-6-(5-phospho-D-ribosylamino)pyrimidin-4(3H)-one + H2O <=> 5-Amino-6-(5'-phosphoribosylamino)uracil + Ammonia (R03459, EC 3.5.4.26). Catalysed by diaminohydroxyphosphoribosylaminopyrimidine deaminase / 5-amino-6-(5-phosphoribosylamino)uracil reductase: Flexsi_1048.
3) 5-Amino-6-(5'-phosphoribosylamino)uracil <=> 5-Amino-6-(5'-phospho-D-ribitylamino)uracil. 5-Amino-6-(5'-phospho-D-ribitylamino)uracil + NADP+ <=> 5-Amino-6-(5'-phosphoribosylamino)uracil + NADPH + H+ (R03458, EC 1.1.1.193). Catalysed by diaminohydroxyphosphoribosylaminopyrimidine deaminase / 5-amino-6-(5-phosphoribosylamino)uracil reductase: Flexsi_1048.
4) 5-Amino-6-(5'-phospho-D-ribitylamino)uracil <=> 5-Amino-6-(1-D-ribitylamino)uracil. Reaction R07280.
5) New starting compound: D-Ribulose 5-phosphate <=> L-3,4-Dihydroxybutan-2-one 4-phosphate. D-Ribulose 5-phosphate <=> L-3,4-Dihydroxybutan-2-one 4-phosphate + Formate (R07281, EC 4.1.99.12). Catalysed by 3,4-dihydroxy 2-butanone 4-phosphate synthase / GTP cyclohydrolase II: Flexsi_1050.
6) 5-Amino-6-(1-D-ribitylamino)uracil + L-3,4-Dihydroxybutan-2-one 4-phosphate <=> 6,7-Dimethyl-8-(D-ribityl)lumazine. 5-Amino-6-(1-D-ribitylamino)uracil + L-3,4-Dihydroxybutan-2-one 4-phosphate <=> 6,7-Dimethyl-8-(D-ribityl)lumazine + 2 H2O + Orthophosphate (R04457, EC 2.5.1.78). Catalysed by 6,7-dimethyl-8-ribityllumazine synthase: Flexsi_1051.
7) 6,7-Dimethyl-8-(D-ribityl)lumazine <=> Riboflavin. 2 6,7-Dimethyl-8-(D-ribityl)lumazine <=> Riboflavin + 5-Amino-6-(1-D-ribitylamino)uracil (R00066, EC 2.5.1.9). Catalysed by riboflavin synthase: Flexsi_1049.
8) Riboflavin <=> FMN. ATP + Riboflavin <=> ADP + FMN (R00549, EC 2.7.1.26). Catalysed by riboflavin kinase / FMN adenylyltransferase: Flexsi_0540.
9) FMN <=> FAD. ATP + FMN <=> Diphosphate + FAD (R00161, EC 2.7.7.2). Catalysed by riboflavin kinase / FMN adenylyltransferase: Flexsi_0540.

[Reaction sequence 33]
1) ADP <=> dADP. dADP + Thioredoxin disulfide + H2O <=> Thioredoxin + ADP (R02017, EC 1.17.4.1). Catalysed by ribonucleoside-diphosphate reductase alpha chain: Flexsi_1123.
2) dADP <=> dATP. ATP + dADP <=> ADP + dATP (R01137, EC 2.7.4.6). Catalysed by nucleoside-diphosphate kinase: Flexsi_0080.
3) New starting compound: GDP <=> dGDP. dGDP + Thioredoxin disulfide + H2O <=> GDP + Thioredoxin (R02019, EC 1.17.4.1). Catalysed by ribonucleoside-diphosphate reductase alpha chain: Flexsi_1123.
4) dGDP <=> dGTP. ATP + dGDP <=> ADP + dGTP (R01857, EC 2.7.4.6). Catalysed by nucleoside-diphosphate kinase: Flexsi_0080.
5) New starting compound: CDP <=> dCDP. dCDP + Thioredoxin disulfide + H2O <=> Thioredoxin + CDP (R02024, EC 1.17.4.1). Catalysed by ribonucleoside-diphosphate reductase alpha chain: Flexsi_1123.
6) dCDP <=> dCTP. ATP + dCDP <=> ADP + dCTP (R02326, EC 2.7.4.6). Catalysed by nucleoside-diphosphate kinase: Flexsi_0080.
7) New starting compound: UDP <=> dUDP. dUDP + Thioredoxin disulfide + H2O <=> Thioredoxin + UDP (R02018, EC 1.17.4.1). Catalysed by ribonucleoside-diphosphate reductase alpha chain: Flexsi_1123.
8) dUDP <=> dUTP. ATP + dUDP <=> ADP + dUTP (R02331, EC 2.7.4.6). Catalysed by nucleoside-diphosphate kinase: Flexsi_0080.

[Reaction sequence 34 (genes listed for only part of it)]
1) D-Glyceraldehyde 3-phosphate + Pyruvate <=> 1-Deoxy-D-xylulose 5-phosphate. Pyruvate + D-Glyceraldehyde 3-phosphate <=> 1-Deoxy-D-xylulose 5-phosphate + CO2 (R05636, EC 2.2.1.7). Catalysed by 1-deoxy-D-xylulose-5-phosphate synthase: Flexsi_1274.
2) 1-Deoxy-D-xylulose 5-phosphate <=> 2-C-Methyl-D-erythritol 4-phosphate. 2-C-Methyl-D-erythritol 4-phosphate + NADP+ <=> 1-Deoxy-D-xylulose 5-phosphate + NADPH + H+ (R05688, EC 1.1.1.267). Catalysed by 1-deoxy-D-xylulose-5-phosphate reductoisomerase: Flexsi_0016.
3) 2-C-Methyl-D-erythritol 4-phosphate <=> 4-(Cytidine 5'-diphospho)-2-C-methyl-D-erythritol. 2-C-Methyl-D-erythritol 4-phosphate + CTP <=> 4-(Cytidine 5'-diphospho)-2-C-methyl-D-erythritol + Diphosphate (R05633, EC 2.7.7.60). Catalysed by 2-C-methyl-D-erythritol 4-phosphate cytidylyltransferase: Flexsi_0914.
4) 4-(Cytidine 5'-diphospho)-2-C-methyl-D-erythritol <=> 2-Phospho-4-(cytidine 5'-diphospho)-2-C-methyl-D-erythritol. 4-(Cytidine 5'-diphospho)-2-C-methyl-D-erythritol + ATP <=> 2-Phospho-4-(cytidine 5'-diphospho)-2-C-methyl-D-erythritol + ADP (R05634, EC 2.7.1.148). Catalysed by 4-diphosphocytidyl-2-C-methyl-D-erythritol kinase: Flexsi_1817.
5) 2-Phospho-4-(cytidine 5'-diphospho)-2-C-methyl-D-erythritol <=> 2-C-Methyl-D-erythritol 2,4-cyclodiphosphate. 2-Phospho-4-(cytidine 5'-diphospho)-2-C-methyl-D-erythritol <=> 2-C-Methyl-D-erythritol 2,4-cyclodiphosphate + CMP (R05637, EC 4.6.1.12). Catalysed by 2-C-methyl-D-erythritol 2,4-cyclodiphosphate synthase: Flexsi_0085.
6) 2-C-Methyl-D-erythritol 2,4-cyclodiphosphate <=> 1-Hydroxy-2-methyl-2-butenyl 4-diphosphate. 2-C-Methyl-D-erythritol 2,4-cyclodiphosphate + 2 Reduced ferredoxin <=> 1-Hydroxy-2-methyl-2-butenyl 4-diphosphate + H2O + 2 Oxidized ferredoxin (R08689, EC 1.17.7.1). Catalysed by (E)-4-hydroxy-3-methylbut-2-enyl-diphosphate synthase: Flexsi_1640. Alternatively: 1-Hydroxy-2-methyl-2-butenyl 4-diphosphate + H2O + Oxidized flavodoxin <=> 2-C-Methyl-D-erythritol 2,4-cyclodiphosphate + Reduced flavodoxin (R10859, EC 1.17.7.3). Catalysed by (E)-4-hydroxy-3-methylbut-2-enyl-diphosphate synthase: Flexsi_1640.
7) 1-Hydroxy-2-methyl-2-butenyl 4-diphosphate <=> Isopentenyl diphosphate. 1-Hydroxy-2-methyl-2-butenyl 4-diphosphate + 2 Reduced ferredoxin + 2 H+ <=> Isopentenyl diphosphate + 2 Oxidized ferredoxin + H2O (R05884, EC 1.17.7.4). Catalysed by 4-hydroxy-3-methylbut-2-en-1-yl diphosphate reductase: Flexsi_1838.
8) Isopentenyl diphosphate <=> Dimethylallyl diphosphate. Reaction R01123.

[Reaction sequence 35 (genes listed for only part of it)]
1) L-Glutamyl-tRNA(Glu) <=> (S)-4-Amino-5-oxopentanoate. Reaction R04109 (Flexsi_1525), as in step 2 of reaction sequence 30.
2) (S)-4-Amino-5-oxopentanoate <=> 5-Aminolevulinate. Reaction R02272 (Flexsi_0497), as in step 3 of reaction sequence 30.
3) 5-Aminolevulinate <=> Porphobilinogen. Reaction R00036 (Flexsi_1528), as in step 4 of reaction sequence 30.
4) Porphobilinogen <=> Hydroxymethylbilane. Reaction R00084 (Flexsi_1526), as in step 5 of reaction sequence 30.
5) Hydroxymethylbilane <=> Uroporphyrinogen III. Reaction R03165 (Flexsi_1527), as in step 6 of reaction sequence 30.
6) Uroporphyrinogen III <=> Coproporphyrinogen III. Reaction R03197 (Flexsi_1160), as in step 7 of reaction sequence 30.
7) Coproporphyrinogen III <=> Coproporphyrin III. Coproporphyrinogen III + 3 Oxygen <=> Coproporphyrin III + 3 Hydrogen peroxide (R04178, EC 1.3.3.15). Catalysed by protoporphyrinogen/coproporphyrinogen III oxidase: Flexsi_1330.
8) Coproporphyrin III <=> Fe-coproporphyrin III. Fe-coproporphyrin III + 2 H+ <=> Coproporphyrin III + Fe2+ (R11329, EC 4.99.1.9). Catalysed by protoporphyrin/coproporphyrin ferrochelatase: Flexsi_1161.
9) Fe-coproporphyrin III <=> Heme. Reaction R11522.

[Reaction sequence 36 (genes listed for only part of it)]
1) L-Glutamyl-tRNA(Glu) <=> (S)-4-Amino-5-oxopentanoate. Reaction R04109 (Flexsi_1525), as in step 2 of reaction sequence 30.
2) (S)-4-Amino-5-oxopentanoate <=> 5-Aminolevulinate. Reaction R02272 (Flexsi_0497), as in step 3 of reaction sequence 30.
3) 5-Aminolevulinate <=> Porphobilinogen. Reaction R00036 (Flexsi_1528), as in step 4 of reaction sequence 30.
4) Porphobilinogen <=> Hydroxymethylbilane. Reaction R00084 (Flexsi_1526), as in step 5 of reaction sequence 30.
5) Hydroxymethylbilane <=> Uroporphyrinogen III. Reaction R03165 (Flexsi_1527), as in step 6 of reaction sequence 30.
6) Uroporphyrinogen III <=> Precorrin 2. 2 S-Adenosyl-L-methionine + Uroporphyrinogen III <=> 2 S-Adenosyl-L-homocysteine + Precorrin 2 (R03194, EC 2.1.1.107). Catalysed by uroporphyrin-III C-methyltransferase: Flexsi_0584.
7) Precorrin 2 <=> Sirohydrochlorin. Precorrin 2 + NAD+ <=> Sirohydrochlorin + NADH + H+ (R03947, EC 1.3.1.76). Catalysed by precorrin-2 dehydrogenase: Flexsi_0585.
8) Sirohydrochlorin <=> Siroheme. Reaction R02864.

[Reaction sequence 37 (genes listed for only part of it)]
1) L-Aspartate <=> 4-Phospho-L-aspartate. Reaction R00480 (Flexsi_1120), as in step 1 of reaction sequence 19.
2) 4-Phospho-L-aspartate <=> L-Aspartate 4-semialdehyde. Reaction R02291 (Flexsi_1183), as in step 2 of reaction sequence 19.
3) L-Aspartate 4-semialdehyde <=> L-Homoserine. L-Homoserine + NAD+ <=> L-Aspartate 4-semialdehyde + NADH + H+ (R01773, EC 1.1.1.3). Catalysed by homoserine dehydrogenase: Flexsi_1118. Alternatively: L-Homoserine + NADP+ <=> L-Aspartate 4-semialdehyde + NADPH + H+ (R01775, EC 1.1.1.3). Catalysed by homoserine dehydrogenase: Flexsi_1118.
4) L-Homoserine <=> O-Succinyl-L-homoserine. Succinyl-CoA + L-Homoserine <=> CoA + O-Succinyl-L-homoserine (R01777, EC 2.3.1.46). Catalysed by homoserine O-acetyltransferase/O-succinyltransferase: Flexsi_2112.
5) O-Succinyl-L-homoserine <=> L-Cystathionine. Reaction R03260.
6) From the product of step 3: L-Homoserine <=> O-Phospho-L-homoserine. Reaction R01771.
7) O-Phospho-L-homoserine <=> L-Cystathionine. Reaction R13363.
8) L-Cystathionine <=> L-Homocysteine. Reaction R01286.
9) L-Homocysteine <=> L-Methionine. 5-Methyltetrahydrofolate + L-Homocysteine <=> Tetrahydrofolate + L-Methionine (R00946, EC 2.1.1.13). Catalysed by 5-methyltetrahydrofolate--homocysteine methyltransferase: Flexsi_1937.

[Reaction sequence 38 (genes listed for only part of it)]
1) Ammonia <=> L-Glutamine. ATP + L-Glutamate + Ammonia <=> ADP + Orthophosphate + L-Glutamine (R00253, EC 6.3.1.2). Catalysed by glutamine synthetase: Flexsi_0713, Flexsi_0763.
2) L-Glutamine <=> Carbamoyl phosphate. 2 ATP + L-Glutamine + HCO3- + H2O <=> 2 ADP + Orthophosphate + L-Glutamate + Carbamoyl phosphate (R00575, EC 6.3.5.5). Catalysed by carbamoyl-phosphate synthase large subunit: Flexsi_1218; carbamoyl-phosphate synthase small subunit: Flexsi_1912.
3) Carbamoyl phosphate <=> L-Citrulline. Reaction R01398 (Flexsi_2067), as in step 1 of reaction sequence 22.
4) L-Citrulline <=> N-(L-Arginino)succinate. Reaction R01954 (Flexsi_2030), as in step 2 of reaction sequence 22.
5) N-(L-Arginino)succinate <=> L-Arginine. Reaction R01086 (Flexsi_0629), as in step 3 of reaction sequence 22.
6) L-Arginine <=> CO2 + Ammonia. Reaction R13308.

[Reaction sequence 39 (genes listed for only part of it)]
1) AMP <=> IMP. Reaction R00181.
2) IMP <=> Inosine. IMP + H2O <=> Inosine + Orthophosphate (R01126, EC 3.1.3.5). Catalysed by 5'/3'-nucleotidase: Flexsi_1501.
3) From the substrate of step 1: AMP <=> Adenosine. AMP + H2O <=> Adenosine + Orthophosphate (R00183, EC 3.1.3.5). Catalysed by 5'/3'-nucleotidase: Flexsi_1501.
4) Adenosine <=> Inosine. Adenosine + H2O <=> Inosine + Ammonia (R01560, EC 3.5.4.4). Catalysed by purine-nucleoside/S-methyl-5'-thioadenosine phosphorylase / adenosine deaminase: Flexsi_0910.
5) Inosine <=> Hypoxanthine. Inosine + Orthophosphate <=> Hypoxanthine + alpha-D-Ribose 1-phosphate (R01863, EC 2.4.2.1). Catalysed by purine-nucleoside/S-methyl-5'-thioadenosine phosphorylase / adenosine deaminase: Flexsi_0910.
6) Hypoxanthine <=> Xanthine. Reaction R01768 or R01769.
7) Xanthine <=> Urate. Reaction R02103 or R02107.

Name of this pathway: Metabolic pathways - Flexistipes sinusarabici
KEGG pathway fsi01100
